A KEGG organism pathway
Organism: Mycobacterium tuberculosis variant bovis BCG ATCC 35743 (Prokaryotes > Bacteria > Actinomycetota > Mycobacterium)
Genes are placed on KEGG's reference pathway by orthology. The organism may not use every step.

[Reaction sequence 1]
Step 1: Acetyl-CoA + Oxaloacetate <=> Citrate. Citrate + CoA <=> Acetyl-CoA + H2O + Oxaloacetate (R00351, EC 2.3.3.1, 2.3.3.5). Catalysed by citrate synthase: BCGT_0697, BCGT_0704, BCGT_0959.
Step 2: Citrate <=> cis-Aconitate. Citrate <=> cis-Aconitate + H2O (R01325, EC 4.2.1.3). Catalysed by aconitate hydratase: BCGT_1313.
Step 3: cis-Aconitate <=> Isocitrate. Isocitrate <=> cis-Aconitate + H2O (R01900, EC 4.2.1.3). Catalysed by aconitate hydratase: BCGT_1313.
Step 4: Isocitrate => Glyoxylate. Isocitrate <=> Succinate + Glyoxylate (R00479, EC 4.1.3.1). Catalysed by isocitrate/methylisocitrate lyase: BCGT_0241, BCGT_1746.
Step 5: Acetyl-CoA + Glyoxylate <=> (S)-Malate. (S)-Malate + CoA <=> Acetyl-CoA + H2O + Glyoxylate (R00472, EC 2.3.3.9). Catalysed by malate synthase: BCGT_1668.
Step 6: (S)-Malate <=> Oxaloacetate. (S)-Malate + NAD+ <=> Oxaloacetate + NADH + H+ (R00342, EC 1.1.1.37). Catalysed by malate dehydrogenase: BCGT_1072.

[Reaction sequence 2]
Step 1: Propanoyl-CoA => (S)-Methylmalonyl-CoA. ATP + Propanoyl-CoA + HCO3- <=> ADP + Orthophosphate + (S)-Methylmalonyl-CoA (R01859, EC 6.4.1.3). Catalysed by acetyl-CoA/propionyl-CoA/long-chain acyl-CoA carboxylase, biotin carboxylase, biotin carboxyl carrier protein: BCGT_3149; acetyl-CoA/propionyl-CoA carboxylase carboxyl transferase subunit: BCGT_2070; propionyl-CoA/long-chain acyl-CoA carboxylase carboxyl transferase subunit: BCGT_3145; acyl-CoA carboxylase epsilon subunit: BCGT_3146.
Step 2: (S)-Methylmalonyl-CoA => (R)-Methylmalonyl-CoA. (R)-Methylmalonyl-CoA <=> (S)-Methylmalonyl-CoA (R02765, EC 5.1.99.1). Catalysed by methylmalonyl-CoA/ethylmalonyl-CoA epimerase: BCGT_1155.
Step 3: (R)-Methylmalonyl-CoA <=> Succinyl-CoA (R00833, EC 5.4.99.2). Catalysed by methylmalonyl-CoA mutase: BCGT_1331, BCGT_1332.

[Further reactions]
* Acetyl-CoA => Acetoacetyl-CoA. 2 Acetyl-CoA <=> CoA + Acetoacetyl-CoA (R00238, EC 2.3.1.9). Catalysed by acetyl-CoA C-acetyltransferase: BCGT_0664, BCGT_3386, BCGT_0008, BCGT_1157, BCGT_0724, BCGT_1700, BCGT_3412, BCGT_3422, BCGT_0894.
* (2S)-Ethylmalonyl-CoA <=> (2R)-Ethylmalonyl-CoA (R09979, EC 5.1.99.1). Catalysed by methylmalonyl-CoA/ethylmalonyl-CoA epimerase: BCGT_1155.
* 2-Phosphoglycolate => Glycolate. 2-Phosphoglycolate + H2O <=> Glycolate + Orthophosphate (R01334, EC 3.1.3.18). Catalysed by phosphoglycolate phosphatase: BCGT_2055.
* Glycolate + Oxygen <=> Glyoxylate + Hydrogen peroxide (R00475, EC 1.1.3.15). Catalysed by glycolate dehydrogenase FAD-linked subunit: BCGT_2102.
* Glycine => L-Serine. 5,10-Methylenetetrahydrofolate + Glycine + H2O <=> Tetrahydrofolate + L-Serine (R00945, EC 2.1.2.1). Catalysed by glycine hydroxymethyltransferase: BCGT_0922, BCGT_3863.
* Glycine => Ammonia. Glycine + Tetrahydrofolate + NAD+ <=> 5,10-Methylenetetrahydrofolate + Ammonia + CO2 + NADH + H+ (R01221, EC 1.4.1.27). Catalysed by glycine cleavage system P protein (glycine dehydrogenase): BCGT_1662; dihydrolipoyl dehydrogenase: BCGT_0236; glycine cleavage system T protein (aminomethyltransferase): BCGT_2028; glycine cleavage system H protein: BCGT_1657.
* Oxalyl-CoA => Formyl-CoA. Oxalyl-CoA <=> Formyl-CoA + CO2 (R01908, EC 4.1.1.8). Catalysed by oxalyl-CoA decarboxylase: BCGT_3916.
* 2-Oxoglutarate + Glyoxylate => 2-Hydroxy-3-oxoadipate. 2-Hydroxy-3-oxoadipate + CO2 <=> 2-Oxoglutarate + Glyoxylate (R00474, EC 2.2.1.5). Catalysed by multifunctional 2-oxoglutarate metabolism enzyme: BCGT_1081.
* Glycolate => Glyoxylate. Glycolate + Acceptor <=> Glyoxylate + Reduced acceptor (R00476, EC 1.1.99.14). Catalysed by glycolate dehydrogenase FAD-linked subunit: BCGT_2102.
* L-Glutamate => L-Glutamine. ATP + L-Glutamate + Ammonia <=> ADP + Orthophosphate + L-Glutamine (R00253, EC 6.3.1.2). Catalysed by glutamine synthetase: BCGT_2693, BCGT_2038, BCGT_2041, BCGT_1712.
* D-Glycerate => 2-Phospho-D-glycerate. D-Glycerate + ATP <=> 2-Phospho-D-glycerate + ADP (R08572, EC 2.7.1.165). Catalysed by glycerate 2-kinase: BCGT_2023.
* Acetate => Acetyl-CoA. ATP + Acetate + CoA <=> AMP + Diphosphate + Acetyl-CoA (R00235, EC 6.2.1.1). Catalysed by acetyl-CoA synthetase: BCGT_3527.
* N-Formylderivatives => Formate. 10-Formyltetrahydrofolate + H2O <=> Formate + Tetrahydrofolate (R00944, EC 3.5.1.10). Catalysed by formyltetrahydrofolate deformylase: BCGT_2801.

[Compounds on the reference map, across all species]
Oxygen; CO2; Ammonia; Pyruvate; Acetyl-CoA; L-Glutamate; 2-Oxoglutarate; Hydrogen peroxide; Acetate; Oxaloacetate; Glycine; Succinate; Glyoxylate; Formate; L-Glutamine; L-Serine; Succinyl-CoA; Propanoyl-CoA; Glycerone phosphate; Butanoyl-CoA; (S)-Malate; Citrate; Glycolate; Hydroxypyruvate; 3-Phospho-D-glycerate; Oxalate; D-Glycerate; Glycolaldehyde; Isocitrate; Oxalyl-CoA; Acetoacetyl-CoA; cis-Aconitate; meso-Tartaric acid; 2-Phospho-D-glycerate; (S)-Methylmalonyl-CoA; Formyl-CoA; Crotonoyl-CoA; Pentanoyl-CoA; (R,R)-Tartaric acid; Dihydroxyfumarate; 2-Phosphoglycolate; 4-Hydroxy-2-oxoglutarate; 2-Hydroxy-3-oxopropanoate; D-Ribulose 1,5-bisphosphate; (R)-Methylmalonyl-CoA; Ethylene glycol; Mesaconate; 3-Ethylmalate; 3-Oxalomalate; 3-Propylmalate; Formyl phosphate; 2-Hydroxy-3-oxoadipate; 2-Hydroxy-3-oxosuccinate; trans-2,3-Epoxysuccinate; (R)-3-Hydroxybutanoyl-CoA; L-threo-3-Methylaspartate; L-Malyl-CoA; L-erythro-3-Methylmalyl-CoA; 2-Methylfumaryl-CoA; N-Formylderivatives; (2S)-Ethylmalonyl-CoA; (2S)-Methylsuccinyl-CoA; (2R)-Ethylmalonyl-CoA; D-Ribulose 1-phosphate

Name of this pathway: Glyoxylate and dicarboxylate metabolism - Mycobacterium tuberculosis variant bovis BCG ATCC 35743
KEGG pathway mbx00630
Class: Metabolism > Carbohydrate metabolism

[Modules complete in this genome]
* Glyoxylate cycle (M00012)
* Propanoyl-CoA metabolism, propanoyl-CoA => succinyl-CoA (M00741)
* Glycine cleavage system (M00621)

[Related pathways]
* Glycolysis / Gluconeogenesis; Citrate cycle (TCA cycle); Pentose phosphate pathway; Ascorbate and aldarate metabolism; Fatty acid degradation; Purine metabolism; Alanine, aspartate and glutamate metabolism; Glycine, serine and threonine metabolism; Pyruvate metabolism; Carbon fixation by Calvin cycle; Vitamin B6 metabolism; Nitrogen metabolism
